Naphthalene degradation - Xanthomonas oryzae pv. oryzae MAFF 311018
KEGG pathway xom00626
Organism: Xanthomonas oryzae pv. oryzae MAFF 311018 (Prokaryotes > Bacteria > other Gammaproteobacteria > Xanthomonas)
Derived from the reference map by orthology, which does not show that the pathway is active here.
Class: Metabolism > Xenobiotics biodegradation and metabolism

[Reactions]
  1-Hydroxymethylnaphthalene => 1-Naphthaldehyde. 1-Hydroxymethylnaphthalene + NAD+ <=> 1-Naphthaldehyde + NADH + H+ (R06917, EC 1.1.1.1). Catalysed by alcohol dehydrogenase: XOO4231, XOO1325, XOO1423; S-(hydroxymethyl)glutathione dehydrogenase / alcohol dehydrogenase: XOO3647.
  (2-Naphthyl)methanol => 2-Naphthaldehyde. (2-Naphthyl)methanol + NAD+ <=> 2-Naphthaldehyde + NADH + H+ (R06927, EC 1.1.1.1). Catalysed by alcohol dehydrogenase: XOO4231, XOO1325, XOO1423; S-(hydroxymethyl)glutathione dehydrogenase / alcohol dehydrogenase: XOO3647.
